A KEGG organism pathway
Organism: Pseudoalteromonas sp. CuT4-3 (Prokaryotes > Bacteria > other Gammaproteobacteria > Pseudoalteromonas)
Derived from the reference map by orthology, which does not show that the pathway is active here.
Only part of this genome's gene assignments is listed here.

Reactions
Enzyme N6-(dihydrolipoyl)lysine => Enzyme N6-(lipoyl)lysine. Enzyme N6-(dihydrolipoyl)lysine + NAD+ <=> Enzyme N6-(lipoyl)lysine + NADH + H+ (R07618, EC 1.8.1.4). Catalysed by dihydrolipoyl dehydrogenase: lpdA (VOI46_14475).

Name of this pathway: Lysine degradation - Pseudoalteromonas sp. CuT4-3
KEGG pathway pscu00310
Class: Metabolism > Amino acid metabolism
